One subsystem of EMBL GEMs Clostridium celatum DSM 1785, a genome-scale metabolic model of Clostridium celatum DSM 1785: 5 reactions and 5 genes.
The model file names no subsystems; reactions are grouped by the subsystem or pathway that their identifiers have in BiGG, VMH, KEGG or MetaCyc, so a group may be only a fragment of its pathway.

reaction | equation | compartment | EC | gene rule | PMID
DCMP deaminase | DCMP + H+ + H2O <-> DUMP + Ammonium | cytosol | 3.5.4.12 | WP_005212393.1 | -
Pyrimidine-nucleoside phosphorylase (cytosine) | Cytosine + Alpha-D-Ribose 1-phosphate -> Cytidine + Phosphate | cytosol | 2.4.2.2 | WP_005213145.1 | -
ITP:cytidine 5'-phosphotransferase | Cytidine + ITP -> CMP + H+ + IDP | cytosol | 2.7.1.48 | WP_005213574.1 | -
Pyruvate kinase(5) | H+ + IDP + Phosphoenolpyruvate -> ITP + Pyruvate | cytosol | 2.7.1.40 | WP_005213932.1 | -
Uridine kinase (ITP:Uridine) | ITP + Uridine -> H+ + IDP + UMP | cytosol | 2.7.1.48 | WP_005211774.1 or WP_005213574.1 | -

Subsystem: Pyrimidine metabolism